# Nitrogen metabolism - Streptococcus dysgalactiae subsp. equisimilis GGS_124
KEGG pathway sds00910
Organism: Streptococcus dysgalactiae subsp. equisimilis GGS_124 (Prokaryotes > Bacteria > Bacilli > Streptococcus)
Derived from the reference map by orthology, which does not show that the pathway is active here.
Class: Metabolism > Energy metabolism

Reactions
- Carbamoyl phosphate => Carbamate. ATP + Carbamate <=> ADP + Carbamoyl phosphate (R01395, EC 2.7.2.2). Catalysed by carbamate kinase: arcC (SDEG_1542).
- Ammonia => L-Glutamine. ATP + L-Glutamate + Ammonia <=> ADP + Orthophosphate + L-Glutamine (R00253, EC 6.3.1.2). Catalysed by glutamine synthetase: glnA (SDEG_1931).
- L-Glutamate <=> Ammonia. L-Glutamate + NADP+ + H2O <=> 2-Oxoglutarate + Ammonia + NADPH + H+ (R00248, EC 1.4.1.4). Catalysed by glutamate dehydrogenase (NADP+): gdh (SDEG_0823).
- CO2 => HCO3-. HCO3- + H+ <=> CO2 + H2O (R10092, EC 4.2.1.1). Catalysed by carbonic anhydrase: SDEG_1972.
